A KEGG organism pathway
Organism: Xylella fastidiosa subsp. sandyi Ann-1 (Prokaryotes > Bacteria > other Gammaproteobacteria > Xylella)
The steps and any description are KEGG's general ones. This genome's genes are matched to them by orthology.

Reaction sequence 1 (genes listed for only part of it):
1) Chorismate <=> 4-Hydroxybenzoate. 4-Hydroxybenzoate + Pyruvate <=> Chorismate (R01302, EC 4.1.3.40). Catalysed by chorismate lyase / 3-hydroxybenzoate synthase: D934_13290.
2) 4-Hydroxybenzoate + all-trans-Polyprenyl diphosphate => 4-Hydroxy-3-polyprenylbenzoate. all-trans-Polyprenyl diphosphate + 4-Hydroxybenzoate <=> 4-Hydroxy-3-polyprenylbenzoate + Diphosphate (R05000, EC 2.5.1.39). Catalysed by 4-hydroxybenzoate polyprenyltransferase: ubiA (D934_01170).
3) 4-Hydroxy-3-polyprenylbenzoate => 2-Polyprenylphenol. Reaction R04985. No gene is listed for this step.
4) 2-Polyprenylphenol => 2-Polyprenyl-6-hydroxyphenol. Reaction R08768. No gene is listed for this step.
5) 2-Polyprenyl-6-hydroxyphenol => 2-Polyprenyl-6-methoxyphenol. 2-Polyprenyl-6-hydroxyphenol + S-Adenosyl-L-methionine <=> 2-Polyprenyl-6-methoxyphenol + S-Adenosyl-L-homocysteine (R08769, EC 2.1.1.222). Catalysed by 2-polyprenyl-6-hydroxyphenyl methylase / 3-demethylubiquinone-9 3-methyltransferase: D934_11530.
6) 2-Polyprenyl-6-methoxyphenol => 2-Methoxy-6-all-trans-polyprenyl-1,4-benzoquinol. 2-Polyprenyl-6-methoxyphenol + Oxygen <=> 2-Methoxy-6-all-trans-polyprenyl-1,4-benzoquinol + H2O (R12658, EC 1.14.13.-). Catalysed by 2-octaprenyl-6-methoxyphenol hydroxylase: D934_13030.
7) 2-Methoxy-6-all-trans-polyprenyl-1,4-benzoquinol => 5-Methoxy-2-methyl-3-(all-trans-polyprenyl)benzene-1,4-diol. S-Adenosyl-L-methionine + 2-Methoxy-6-all-trans-polyprenyl-1,4-benzoquinol <=> S-Adenosyl-L-homocysteine + 5-Methoxy-2-methyl-3-(all-trans-polyprenyl)benzene-1,4-diol (R09737, EC 2.1.1.201). Catalysed by demethylmenaquinone methyltransferase / 2-methoxy-6-polyprenyl-1,4-benzoquinol methylase: ubiE (D934_10635).
8) 5-Methoxy-2-methyl-3-(all-trans-polyprenyl)benzene-1,4-diol => 3-Demethylubiquinol. 5-Methoxy-2-methyl-3-(all-trans-polyprenyl)benzene-1,4-diol + Reduced acceptor + Oxygen <=> 3-Demethylubiquinol + Acceptor + H2O (R12067, EC 1.14.99.60). Catalysed by 3-demethoxyubiquinol 3-hydroxylase: D934_13035; 3-demethoxyubiquinol 3-hydroxylase: D934_10375.
9) 3-Demethylubiquinol => Ubiquinol. S-Adenosyl-L-methionine + 3-Demethylubiquinol <=> S-Adenosyl-L-homocysteine + Ubiquinol (R12657, EC 2.1.1.64). Catalysed by 2-polyprenyl-6-hydroxyphenyl methylase / 3-demethylubiquinone-9 3-methyltransferase: D934_11530.

Further reactions:
Demethylmenaquinol => Menaquinol. Demethylmenaquinol + S-Adenosyl-L-methionine <=> Menaquinol + S-Adenosyl-L-homocysteine (R09736, EC 2.1.1.163). Catalysed by demethylmenaquinone methyltransferase / 2-methoxy-6-polyprenyl-1,4-benzoquinol methylase: ubiE.
Phylloquinone => Phylloquinol. Phylloquinone + NADH + H+ <=> Phylloquinol + NAD+ (R03816, EC 1.6.5.2). Catalysed by NAD(P)H dehydrogenase (quinone): D934_03060, D934_03240.
Links 2-Polyprenyl-3-methyl-6-methoxy-1,4-benzoquinone and 2-Polyprenyl-3-methyl-5-hydroxy-6-methoxy-1,4-benzoquinone. 2-Polyprenyl-3-methyl-6-methoxy-1,4-benzoquinone + Reduced acceptor + Oxygen <=> 2-Polyprenyl-3-methyl-5-hydroxy-6-methoxy-1,4-benzoquinone + Acceptor + H2O (R08775, EC 1.14.13.-). Catalysed by 3-demethoxyubiquinol 3-hydroxylase: D934_13035; 3-demethoxyubiquinol 3-hydroxylase: D934_10375.
Menaquinone => Menaquinol. Menaquinone + H+ + NADH <=> Menaquinol + NAD+ (R02964, EC 1.6.5.2). Catalysed by NAD(P)H dehydrogenase (quinone): D934_03060, D934_03240.
2-Polyprenyl-6-methoxyphenol + Oxygen <=> 2-Polyprenyl-6-methoxy-1,4-benzoquinone + H2O (R08773, EC 1.14.13.-). Catalysed by 2-octaprenyl-6-methoxyphenol hydroxylase: D934_13030.
2-Polyprenyl-6-methoxy-1,4-benzoquinone + S-Adenosyl-L-methionine <=> 2-Polyprenyl-3-methyl-6-methoxy-1,4-benzoquinone + S-Adenosyl-L-homocysteine (R08774). Catalysed by demethylmenaquinone methyltransferase / 2-methoxy-6-polyprenyl-1,4-benzoquinol methylase: ubiE.

The pathway described above: Ubiquinone and other terpenoid-quinone biosynthesis - Xylella fastidiosa subsp. sandyi Ann-1
KEGG pathway xfs00130
Class: Metabolism > Metabolism of cofactors and vitamins

Ubiquinone (UQ), also called coenzyme Q, and plastoquinone (PQ) are electron carriers in oxidative phosphorylation and photosynthesis, respectively. The quinoid nucleus of ubiquinone is derived from the shikimate pathway; 4-hydroxybenzoate is directly formed from chorismate in bacteria, while it can be formed from either chorismate or tyrosine in yeast. The following biosynthesis of terpenoid moiety involves reactions of prenylation, decarboxylation, and three hydroxylations alternating with three methylations. The order of these reactions are somewhat different between bacteria and yeast. Phylloquinone (vitamin K1), menaquinone (vitamin K2), and tocopherol (vitamin E) are fat-soluble vitamins. Phylloquinone is a compound present in all photosynthetic plants serving as a cofactor for photosystem I-mediated electron transport. Menaquinone is an obligatory component of the electron-transfer pathway in bacteria.
